One subsystem of HOT1A3_2OrMore_gapfill_model_SEED_model (wosnat/HOT1A3-model), a genome-scale metabolic model of an organism or community that the file does not name: 9 reactions and 6 genes.
The model file names no subsystems; reactions are grouped by the subsystem or pathway that their identifiers have in BiGG, VMH, KEGG or MetaCyc, so a group may be only a fragment of its pathway.

1. L-cysteine:[ThiI] sulfurtransferase, EC 2.8.1.7
   L-Cysteine + C15811 <-> L-Alanine + C15812  (cytosol_0)
   Genes: ACZ81_RS13535

2. ATP:4-amino-5-hydroxymethyl-2-methylpyrimidine 5-phosphotransferase, EC 2.7.1.49
   ATP + Toxopyrimidine -> ADP + H+ + 4-Amino-5-phosphomethyl-2-methylpyrimidine  (cytosol_0)
   Genes: ACZ81_RS00495

3. ATP:4-amino-2-methyl-5-phosphomethylpyrimidine phosphotransferase, EC 2.7.4.7
   ATP + H+ + 4-Amino-5-phosphomethyl-2-methylpyrimidine -> ADP + 4-Amino-2-methyl-5-diphosphomethylpyrimidine  (cytosol_0)
   Genes: ACZ81_RS00495

4. 2 methyl 4 amino 5 hydroxymethylpyrimidine diphosphate 4 methyl 5 2 phosphoethyl thiazole 2 methyl 4 aminopyridine 5 methenyltransferase, EC 2.5.1.3
   4-Methyl-5--2-phosphoethyl-thiazole + 4-Amino-2-methyl-5-diphosphomethylpyrimidine -> PPi + Thiamine phosphate  (cytosol_0)
   Genes: ACZ81_RS00495

5. ATP:thiamin-phosphate phosphotransferase, EC 2.7.4.16
   ATP + H+ + Thiamine phosphate -> ADP + TPP  (cytosol_0)
   Genes: ACZ81_RS13015

6. thiamine phosphate diphosphorylase, EC 2.5.1.3
   2 H+ + 4-Amino-2-methyl-5-diphosphomethylpyrimidine + 2-(2-Carboxy-4-methylthiazol-5-yl)ethyl phosphate -> CO2 + PPi + Thiamine phosphate  (cytosol_0)
   Genes: ACZ81_RS00495

7. thiC gene name, EC 4.1.99.17
   S-Adenosyl-L-methionine + AIR <-> Formate + L-Methionine + H+ + CO + 4-Amino-5-phosphomethyl-2-methylpyrimidine + 5'-Deoxyadenosine  (cytosol_0)
   Genes: ACZ81_RS00500

8. 1-Deoxy-D-xylulose-5-phosphate pyruvate-lyase (carboxylating), EC 2.2.1.7
   Pyruvate + H+ + Glyceraldehyde3-phosphate -> CO2 + 1-deoxy-D-xylulose5-phosphate  (cytosol_0)
   Genes: ACZ81_RS13000

9. ATP:thiamine phosphotransferase, EC 2.7.1.89
   ATP + Thiamin -> ADP + H+ + Thiamine phosphate  (cytosol_0)
   Genes: ACZ81_RS05615

Subsystem: Thiamine metabolism